One subsystem of Shewanella_baltica_S32_bc27_testmultiplegenomes (TheMEMOLab/SalmonMicrobialGenomeAtlas_SMGA), a genome-scale metabolic model of Shewanella baltica: 9 reactions and 17 genes.
The model file names no subsystems; reactions are grouped by the subsystem or pathway that their identifiers have in BiGG, VMH, KEGG or MetaCyc, so a group may be only a fragment of its pathway.

1. hydrogen peroxide hydrogen peroxide oxidoreductase, EC 1.11.1.21, 1.11.1.6
   2 H2O + O2 => 2 Hydrogen peroxide  (cytosol)
   Genes: Shewanella_baltica_S32_bc27__testmultiplegenomes.RAST.CDS.3592 or Shewanella_baltica_S32_bc27__testmultiplegenomes.RAST.CDS.3571

2. 4 hydroxy 2 oxoglutarate glyoxylate lyase pyruvate forming, EC 4.1.3.16, 4.1.3.42
   4 Hydroxy 2 oxoglutarate <=> Pyruvate + Glyoxylate  (cytosol)
   Genes: Shewanella_baltica_S32_bc27__testmultiplegenomes.RAST.CDS.2112 and Shewanella_baltica_S32_bc27__testmultiplegenomes.RAST.CDS.2112

3. isocitrate glyoxylate lyase succinate forming, EC 4.1.3.1
   Isocitrate => Glyoxylate + Succinate  (cytosol)
   Genes: Shewanella_baltica_S32_bc27__testmultiplegenomes.RAST.CDS.3258

4. 10 Formyltetrahydrofolate amidohydrolase, EC 3.5.1.10
   H2O + 10-Formyltetrahydrofolate => H+ + Formate + 5,6,7,8-Tetrahydrofolate  (cytosol)
   Genes: Shewanella_baltica_S32_bc27__testmultiplegenomes.RAST.CDS.1466

5. Formate NAD plus oxidoreductase, EC 1.17.1.9, 1.2.1.2
   NAD+ + Formate => CO2 + NADH  (cytosol)
   Genes: (Shewanella_baltica_S32_bc27__testmultiplegenomes.RAST.CDS.4211 or Shewanella_baltica_S32_bc27__testmultiplegenomes.RAST.CDS.4215 or Shewanella_baltica_S32_bc27__testmultiplegenomes.RAST.CDS.111) or (Shewanella_baltica_S32_bc27__testmultiplegenomes.RAST.CDS.108 or Shewanella_baltica_S32_bc27__testmultiplegenomes.RAST.CDS.109) or Shewanella_baltica_S32_bc27__testmultiplegenomes.RAST.CDS.110

6. 2 Phosphoglycolate phosphohydrolase, EC 3.1.3.18
   H2O + 2-Phosphoglycolate => Phosphate + Glycolate  (cytosol)
   Genes: Shewanella_baltica_S32_bc27__testmultiplegenomes.RAST.CDS.4181 or Shewanella_baltica_S32_bc27__testmultiplegenomes.RAST.CDS.2384 or Shewanella_baltica_S32_bc27__testmultiplegenomes.RAST.CDS.2384 or Shewanella_baltica_S32_bc27__testmultiplegenomes.RAST.CDS.1729

7. Glycerate NAD plus oxidoreductase, EC 1.1.1.60
   NAD+ + glyc_R <=> H+ + NADH + 2-Hydroxy-3-oxopropanoate  (cytosol)
   Genes: Shewanella_baltica_S32_bc27__testmultiplegenomes.RAST.CDS.1743

8. Glycerate NADP plus oxidoreductase, EC 1.1.1.60
   NADP+ + glyc_R <=> H+ + NADPH + 2-Hydroxy-3-oxopropanoate  (cytosol)
   Genes: Shewanella_baltica_S32_bc27__testmultiplegenomes.RAST.CDS.1743

9. L glutamate ferredoxin oxidoreductase transaminating, EC 1.4.7.1
   2 H+ + 2-Oxoglutarate + L-Glutamine + 2 Reduced ferredoxin => 2 L-Glutamate + 2 Oxidized ferredoxin  (cytosol)
   Genes: Shewanella_baltica_S32_bc27__testmultiplegenomes.RAST.CDS.663 or Shewanella_baltica_S32_bc27__testmultiplegenomes.RAST.CDS.2053

Subsystem: Glyoxylate and dicarboxylate metabolism